Biosynthesis of cofactors - Pseudomonas fakonensis (part 1 of 2)
KEGG pathway pfak01240
Organism: Pseudomonas fakonensis (Prokaryotes > Bacteria > other Gammaproteobacteria > Pseudomonas)
Derived from the reference map by orthology, which does not show that the pathway is active here.
Class: Pathway map

[Heme biosynthesis, plants and bacteria, glutamate => heme (module M00121, complete in this genome)]
1. L-Glutamate => L-Glutamyl-tRNA(Glu). tRNA(Glu) + L-Glutamate + ATP <=> L-Glutamyl-tRNA(Glu) + Diphosphate + AMP (R05578, EC 6.1.1.17). Catalysed by glutamyl-tRNA synthetase: gltX (KSS94_07875).
2. L-Glutamyl-tRNA(Glu) => (S)-4-Amino-5-oxopentanoate. L-Glutamyl-tRNA(Glu) + NADPH + H+ <=> (S)-4-Amino-5-oxopentanoate + tRNA(Glu) + NADP+ (R04109, EC 1.2.1.70). Catalysed by glutamyl-tRNA reductase: hemA (KSS94_23015).
3. (S)-4-Amino-5-oxopentanoate => 5-Aminolevulinate. 5-Aminolevulinate <=> (S)-4-Amino-5-oxopentanoate (R02272, EC 5.4.3.8). Catalysed by glutamate-1-semialdehyde 2,1-aminomutase: hemL (KSS94_03290).
4. 5-Aminolevulinate => Porphobilinogen. 2 5-Aminolevulinate <=> Porphobilinogen + 2 H2O (R00036, EC 4.2.1.24). Catalysed by porphobilinogen synthase: hemB (KSS94_00840).
5. Porphobilinogen => Hydroxymethylbilane. 4 Porphobilinogen + H2O <=> Hydroxymethylbilane + 4 Ammonia (R00084, EC 2.5.1.61). Catalysed by hydroxymethylbilane synthase: hemC (KSS94_26105).
6. Hydroxymethylbilane => Uroporphyrinogen III. Hydroxymethylbilane <=> Uroporphyrinogen III + H2O (R03165, EC 4.2.1.75). Catalysed by uroporphyrinogen-III synthase: KSS94_26100.
7. Uroporphyrinogen III => Coproporphyrinogen III. Uroporphyrinogen III <=> Coproporphyrinogen III + 4 CO2 (R03197, EC 4.1.1.37). Catalysed by uroporphyrinogen decarboxylase: hemE (KSS94_25305).
8. Coproporphyrinogen III => Protoporphyrinogen IX. Coproporphyrinogen III + Oxygen <=> Protoporphyrinogen IX + 2 CO2 + 2 H2O (R03220, EC 1.3.3.3). Catalysed by coproporphyrinogen III oxidase: hemF (KSS94_00130). Alternatively: Coproporphyrinogen III + 2 S-Adenosyl-L-methionine <=> Protoporphyrinogen IX + 2 CO2 + 2 L-Methionine + 2 5'-Deoxyadenosine (R06895, EC 1.3.98.3). Catalysed by oxygen-independent coproporphyrinogen III oxidase: hemN (KSS94_18590).
9. Protoporphyrinogen IX => Protoporphyrin. Protoporphyrinogen IX + 3 Acceptor <=> Protoporphyrin + 3 Reduced acceptor (R12605, EC 1.3.99.-). Catalysed by protoporphyrinogen IX oxidase: hemJ (KSS94_02445).
10. Protoporphyrin => Heme. Protoporphyrin + Fe2+ <=> Heme + 2 H+ (R00310, EC 4.98.1.1). Catalysed by protoporphyrin/coproporphyrin ferrochelatase: hemH (KSS94_22955).

[Cobalamin biosynthesis, cobyrinate a,c-diamide => cobalamin (module M00122, complete in this genome)]
1. Cob(II)yrinate a,c diamide => Adenosyl cobyrinate a,c diamide. 2 ATP + 2 Cob(II)yrinate a,c diamide + [Reduced NADPH---hemoprotein reductase] <=> 2 Triphosphate + 2 Adenosyl cobyrinate a,c diamide + [Oxidized NADPH---hemoprotein reductase] (R12184, EC 2.5.1.17). Catalysed by cob(I)alamin adenosyltransferase: KSS94_04955; cob(I)alamin adenosyltransferase: cobO (KSS94_06510).
2. Adenosyl cobyrinate a,c diamide => Adenosyl cobyrinate hexaamide. Adenosyl cobyrinate a,c diamide + 4 L-Glutamine + 4 ATP + 4 H2O <=> Adenosyl cobyrinate hexaamide + 4 L-Glutamate + 4 Orthophosphate + 4 ADP (R05225, EC 6.3.5.10). Catalysed by adenosylcobyric acid synthase: KSS94_06535.
3. Adenosyl cobyrinate hexaamide => Adenosyl cobinamide. ATP + Adenosyl cobyrinate hexaamide + (R)-1-Aminopropan-2-ol <=> ADP + Orthophosphate + Adenosyl cobinamide (R07302, EC 6.3.1.10). Catalysed by cobalamin biosynthesis protein CobC: cobD (KSS94_06530); adenosylcobinamide-phosphate synthase: cbiB (KSS94_06525).
4. Adenosyl cobinamide => Adenosyl cobinamide phosphate. Adenosyl cobinamide + ATP <=> Adenosyl cobinamide phosphate + ADP (R05221, EC 2.7.1.156). Catalysed by adenosylcobinamide kinase / adenosylcobinamide-phosphate guanylyltransferase: cobU (KSS94_06540). Alternatively: Adenosyl cobinamide + GTP <=> Adenosyl cobinamide phosphate + GDP (R06558, EC 2.7.1.156). Catalysed by adenosylcobinamide kinase / adenosylcobinamide-phosphate guanylyltransferase: cobU.
- Alternative to steps 3-4: Adenosyl cobyrinate hexaamide => Adenosyl cobinamide phosphate. Adenosyl cobyrinate hexaamide + D-1-Aminopropan-2-ol O-phosphate + ATP <=> Adenosyl cobinamide phosphate + ADP + Orthophosphate (R06529, EC 6.3.1.10). Catalysed by cobalamin biosynthesis protein CobC: cobD; adenosylcobinamide-phosphate synthase: cbiB.
5. Adenosyl cobinamide phosphate => Adenosine-GDP-cobinamide. Adenosyl cobinamide phosphate + GTP <=> Adenosine-GDP-cobinamide + Diphosphate (R05222, EC 2.7.7.62). Catalysed by adenosylcobinamide kinase / adenosylcobinamide-phosphate guanylyltransferase: cobU.
6. New starting compound: Dimethylbenzimidazole => N1-(5-Phospho-alpha-D-ribosyl)-5,6-dimethylbenzimidazole. Nicotinate D-ribonucleotide + Dimethylbenzimidazole <=> Nicotinate + N1-(5-Phospho-alpha-D-ribosyl)-5,6-dimethylbenzimidazole + H+ (R04148, EC 2.4.2.21). Catalysed by nicotinate-nucleotide--dimethylbenzimidazole phosphoribosyltransferase: cobT (KSS94_06545).
7. N1-(5-Phospho-alpha-D-ribosyl)-5,6-dimethylbenzimidazole => alpha-Ribazole. N1-(5-Phospho-alpha-D-ribosyl)-5,6-dimethylbenzimidazole + H2O <=> alpha-Ribazole + Orthophosphate (R04594, EC 3.1.3.73). Catalysed by alpha-ribazole phosphatase: KSS94_06550.
8. Adenosine-GDP-cobinamide + alpha-Ribazole => Cobamide coenzyme. Cobamide coenzyme + GMP <=> Adenosine-GDP-cobinamide + alpha-Ribazole (R05223, EC 2.7.8.26). Catalysed by adenosylcobinamide-GDP ribazoletransferase: KSS94_06555.

[Riboflavin biosynthesis, plants and bacteria, GTP => riboflavin/FMN/FAD (module M00125, complete in this genome)]
1. GTP => 2,5-Diamino-6-(5-phospho-D-ribosylamino)pyrimidin-4(3H)-one. GTP + 4 H2O <=> Formate + 2,5-Diamino-6-(5-phospho-D-ribosylamino)pyrimidin-4(3H)-one + 2 Orthophosphate (R00425, EC 3.5.4.25). Catalysed by GTP cyclohydrolase II: ribA (KSS94_02935); 3,4-dihydroxy 2-butanone 4-phosphate synthase / GTP cyclohydrolase II: ribB (KSS94_02905), KSS94_11880.
2. 2,5-Diamino-6-(5-phospho-D-ribosylamino)pyrimidin-4(3H)-one => 5-Amino-6-(5'-phosphoribosylamino)uracil. 2,5-Diamino-6-(5-phospho-D-ribosylamino)pyrimidin-4(3H)-one + H2O <=> 5-Amino-6-(5'-phosphoribosylamino)uracil + Ammonia (R03459, EC 3.5.4.26). Catalysed by diaminohydroxyphosphoribosylaminopyrimidine deaminase / 5-amino-6-(5-phosphoribosylamino)uracil reductase: ribD (KSS94_02895).
3. 5-Amino-6-(5'-phosphoribosylamino)uracil => 5-Amino-6-(5'-phospho-D-ribitylamino)uracil. 5-Amino-6-(5'-phospho-D-ribitylamino)uracil + NADP+ <=> 5-Amino-6-(5'-phosphoribosylamino)uracil + NADPH + H+ (R03458, EC 1.1.1.193). Catalysed by diaminohydroxyphosphoribosylaminopyrimidine deaminase / 5-amino-6-(5-phosphoribosylamino)uracil reductase: ribD.
4. 5-Amino-6-(5'-phospho-D-ribitylamino)uracil => 5-Amino-6-(1-D-ribitylamino)uracil. 5-Amino-6-(5'-phospho-D-ribitylamino)uracil + H2O <=> 5-Amino-6-(1-D-ribitylamino)uracil + Orthophosphate (R07280, EC 3.1.3.104). Catalysed by FMN hydrolase / 5-amino-6-(5-phospho-D-ribitylamino)uracil phosphatase: KSS94_26180.
5. New starting compound: D-Ribulose 5-phosphate => L-3,4-Dihydroxybutan-2-one 4-phosphate. D-Ribulose 5-phosphate <=> L-3,4-Dihydroxybutan-2-one 4-phosphate + Formate (R07281, EC 4.1.99.12). Catalysed by 3,4-dihydroxy 2-butanone 4-phosphate synthase: ribB (KSS94_03005); 3,4-dihydroxy 2-butanone 4-phosphate synthase / GTP cyclohydrolase II: ribB, KSS94_11880.
6. 5-Amino-6-(1-D-ribitylamino)uracil + L-3,4-Dihydroxybutan-2-one 4-phosphate => 6,7-Dimethyl-8-(D-ribityl)lumazine. 5-Amino-6-(1-D-ribitylamino)uracil + L-3,4-Dihydroxybutan-2-one 4-phosphate <=> 6,7-Dimethyl-8-(D-ribityl)lumazine + 2 H2O + Orthophosphate (R04457, EC 2.5.1.78). Catalysed by 6,7-dimethyl-8-ribityllumazine synthase: ribE (KSS94_02910).
7. 6,7-Dimethyl-8-(D-ribityl)lumazine => Riboflavin. 2 6,7-Dimethyl-8-(D-ribityl)lumazine <=> Riboflavin + 5-Amino-6-(1-D-ribitylamino)uracil (R00066, EC 2.5.1.9). Catalysed by riboflavin synthase: KSS94_02900.
8. Riboflavin => FMN. ATP + Riboflavin <=> ADP + FMN (R00549, EC 2.7.1.26). Catalysed by riboflavin kinase / FMN adenylyltransferase: ribF (KSS94_04030).
9. FMN => FAD. ATP + FMN <=> Diphosphate + FAD (R00161, EC 2.7.7.2). Catalysed by riboflavin kinase / FMN adenylyltransferase: ribF.

[Ubiquinone biosynthesis, prokaryotes, chorismate (+ polyprenyl-PP) => ubiquinol (module M00117, complete in this genome)]
1. Chorismate <=> 4-Hydroxybenzoate. 4-Hydroxybenzoate + Pyruvate <=> Chorismate (R01302, EC 4.1.3.40). Catalysed by chorismate lyase: KSS94_26670.
2. 4-Hydroxybenzoate + all-trans-Polyprenyl diphosphate => 4-Hydroxy-3-polyprenylbenzoate. all-trans-Polyprenyl diphosphate + 4-Hydroxybenzoate <=> 4-Hydroxy-3-polyprenylbenzoate + Diphosphate (R05000, EC 2.5.1.39). Catalysed by 4-hydroxybenzoate polyprenyltransferase: ubiA (KSS94_26675).
3. 4-Hydroxy-3-polyprenylbenzoate => 2-Polyprenylphenol. 2-Polyprenylphenol + CO2 <=> 4-Hydroxy-3-polyprenylbenzoate (R04985, EC 4.1.1.98). Catalysed by 4-hydroxy-3-polyprenylbenzoate decarboxylase: ubiD (KSS94_00865); flavin prenyltransferase: ubiX (KSS94_03115).
4. 2-Polyprenylphenol => 2-Polyprenyl-6-hydroxyphenol. 2-Polyprenylphenol + NADPH + H+ + Oxygen <=> 2-Polyprenyl-6-hydroxyphenol + NADP+ + H2O (R08768, EC 1.14.13.240). Catalysed by 2-polyprenylphenol 6-hydroxylase: KSS94_00940.
5. 2-Polyprenyl-6-hydroxyphenol => 2-Polyprenyl-6-methoxyphenol. 2-Polyprenyl-6-hydroxyphenol + S-Adenosyl-L-methionine <=> 2-Polyprenyl-6-methoxyphenol + S-Adenosyl-L-homocysteine (R08769, EC 2.1.1.222). Catalysed by 2-polyprenyl-6-hydroxyphenyl methylase / 3-demethylubiquinone-9 3-methyltransferase: ubiG (KSS94_07065).
6. 2-Polyprenyl-6-methoxyphenol => 2-Methoxy-6-all-trans-polyprenyl-1,4-benzoquinol. 2-Polyprenyl-6-methoxyphenol + Oxygen <=> 2-Methoxy-6-all-trans-polyprenyl-1,4-benzoquinol + H2O (R12658, EC 1.14.13.-). Catalysed by 2-octaprenyl-6-methoxyphenol hydroxylase: ubiH (KSS94_00930).
7. 2-Methoxy-6-all-trans-polyprenyl-1,4-benzoquinol => 5-Methoxy-2-methyl-3-(all-trans-polyprenyl)benzene-1,4-diol. S-Adenosyl-L-methionine + 2-Methoxy-6-all-trans-polyprenyl-1,4-benzoquinol <=> S-Adenosyl-L-homocysteine + 5-Methoxy-2-methyl-3-(all-trans-polyprenyl)benzene-1,4-diol (R09737, EC 2.1.1.201). Catalysed by demethylmenaquinone methyltransferase / 2-methoxy-6-polyprenyl-1,4-benzoquinol methylase: ubiE (KSS94_24910).
8. 5-Methoxy-2-methyl-3-(all-trans-polyprenyl)benzene-1,4-diol => 3-Demethylubiquinol. 5-Methoxy-2-methyl-3-(all-trans-polyprenyl)benzene-1,4-diol + Reduced acceptor + Oxygen <=> 3-Demethylubiquinol + Acceptor + H2O (R12067, EC 1.14.99.60). Catalysed by 3-demethoxyubiquinol 3-hydroxylase: coq7 (KSS94_02425).
9. 3-Demethylubiquinol => Ubiquinol. S-Adenosyl-L-methionine + 3-Demethylubiquinol <=> S-Adenosyl-L-homocysteine + Ubiquinol (R12657, EC 2.1.1.64). Catalysed by 2-polyprenyl-6-hydroxyphenyl methylase / 3-demethylubiquinone-9 3-methyltransferase: ubiG.

[Siroheme biosynthesis, glutamyl-tRNA => siroheme (module M00846, complete in this genome)]
1. L-Glutamyl-tRNA(Glu) => (S)-4-Amino-5-oxopentanoate. Reaction R04109 (hemA), as in step 2 of module M00121.
2. (S)-4-Amino-5-oxopentanoate => 5-Aminolevulinate. Reaction R02272 (hemL), as in step 3 of module M00121.
3. 5-Aminolevulinate => Porphobilinogen. Reaction R00036 (hemB), as in step 4 of module M00121.
4. Porphobilinogen => Hydroxymethylbilane. Reaction R00084 (hemC), as in step 5 of module M00121.
5. Hydroxymethylbilane => Uroporphyrinogen III. Reaction R03165 (KSS94_26100), as in step 6 of module M00121.
6. Uroporphyrinogen III => Precorrin 2. 2 S-Adenosyl-L-methionine + Uroporphyrinogen III <=> 2 S-Adenosyl-L-homocysteine + Precorrin 2 (R03194, EC 2.1.1.107). Catalysed by uroporphyrin-III C-methyltransferase / precorrin-2 dehydrogenase / sirohydrochlorin ferrochelatase: cysG (KSS94_10920); uroporphyrin-III C-methyltransferase: KSS94_26095.
7. Precorrin 2 => Sirohydrochlorin. Precorrin 2 + NAD+ <=> Sirohydrochlorin + NADH + H+ (R03947, EC 1.3.1.76). Catalysed by uroporphyrin-III C-methyltransferase / precorrin-2 dehydrogenase / sirohydrochlorin ferrochelatase: cysG.
8. Sirohydrochlorin => Siroheme. Siroheme + 2 H+ <=> Fe2+ + Sirohydrochlorin (R02864, EC 4.99.1.4). Catalysed by uroporphyrin-III C-methyltransferase / precorrin-2 dehydrogenase / sirohydrochlorin ferrochelatase: cysG.

[Pyridoxal phosphate biosynthesis, erythrose-4P => pyridoxal-P (module M00124, complete in this genome)]
1. D-Erythrose 4-phosphate <=> 4-Phospho-D-erythronate. D-Erythrose 4-phosphate + NAD+ + H2O <=> 4-Phospho-D-erythronate + NADH + H+ (R01825, EC 1.2.1.72). Catalysed by D-erythrose 4-phosphate dehydrogenase: epd (KSS94_24680).
2. 4-Phospho-D-erythronate <=> 2-Oxo-3-hydroxy-4-phosphobutanoate. 4-Phospho-D-erythronate + NAD+ <=> 2-Oxo-3-hydroxy-4-phosphobutanoate + NADH + H+ (R04210, EC 1.1.1.290). Catalysed by erythronate-4-phosphate dehydrogenase: pdxB (KSS94_08420).
3. 2-Oxo-3-hydroxy-4-phosphobutanoate <=> O-Phospho-4-hydroxy-L-threonine. O-Phospho-4-hydroxy-L-threonine + 2-Oxoglutarate <=> 2-Oxo-3-hydroxy-4-phosphobutanoate + L-Glutamate (R05085, EC 2.6.1.52). Catalysed by phosphoserine aminotransferase: serC (KSS94_07085).
4. O-Phospho-4-hydroxy-L-threonine => 2-Amino-3-oxo-4-phosphonooxybutyrate. O-Phospho-4-hydroxy-L-threonine + NAD+ <=> 2-Amino-3-oxo-4-phosphonooxybutyrate + NADH + H+ (R05681, EC 1.1.1.262). Catalysed by 4-hydroxythreonine-4-phosphate dehydrogenase: pdxA (KSS94_02305).
5. 2-Amino-3-oxo-4-phosphonooxybutyrate => 3-Amino-2-oxopropyl phosphate. 2-Amino-3-oxo-4-phosphonooxybutyrate <=> 3-Amino-2-oxopropyl phosphate + CO2 (R07406, EC 1.1.1.262). Catalysed by 4-hydroxythreonine-4-phosphate dehydrogenase: pdxA.
6. 3-Amino-2-oxopropyl phosphate => Pyridoxine phosphate. 3-Amino-2-oxopropyl phosphate + 1-Deoxy-D-xylulose 5-phosphate <=> Pyridoxine phosphate + Orthophosphate + 2 H2O (R05838, EC 2.6.99.2). Catalysed by pyridoxine 5-phosphate synthase: pdxJ (KSS94_05640).
7. Pyridoxine phosphate => Pyridoxal phosphate. Pyridoxine phosphate + Oxygen <=> Hydrogen peroxide + Pyridoxal phosphate (R00278, EC 1.4.3.5). Catalysed by pyridoxamine 5'-phosphate oxidase: pdxH (KSS94_06055).

[Pyrimidine ribonucleotide biosynthesis, UMP => UDP/UTP,CDP/CTP (module M00052, complete in this genome)]
1. UMP <=> UDP. ATP + UMP <=> ADP + UDP (R00158, EC 2.7.4.22). Catalysed by uridylate kinase: pyrH (KSS94_20950).
2. UDP <=> UTP. ATP + UDP <=> ADP + UTP (R00156, EC 2.7.4.6). Catalysed by nucleoside-diphosphate kinase: ndk (KSS94_22300).
3. UTP => CTP. ATP + UTP + Ammonia <=> ADP + Orthophosphate + CTP (R00571, EC 6.3.4.2). Catalysed by CTP synthase: KSS94_20870. Alternatively: ATP + UTP + L-Glutamine + H2O <=> ADP + Orthophosphate + CTP + L-Glutamate (R00573, EC 6.3.4.2). Catalysed by CTP synthase: KSS94_20870.
4. CTP <=> CDP. ATP + CDP <=> ADP + CTP (R00570, EC 2.7.4.6). Catalysed by nucleoside-diphosphate kinase: ndk.

[NAD biosynthesis, aspartate => quinolinate => NAD (module M00115, complete in this genome)]
1. L-Aspartate => Iminoaspartate. L-Aspartate + Oxygen <=> Iminoaspartate + Hydrogen peroxide (R00481, EC 1.4.3.16). Catalysed by L-aspartate oxidase: nadB (KSS94_05590).
2. Iminoaspartate => Quinolinate. Quinolinate + 2 H2O + Orthophosphate <=> Iminoaspartate + Glycerone phosphate (R04292, EC 2.5.1.72). Catalysed by quinolinate synthase: nadA (KSS94_20410).
3. Quinolinate => Nicotinate D-ribonucleotide. Nicotinate D-ribonucleotide + Diphosphate + CO2 <=> Quinolinate + 5-Phospho-alpha-D-ribose 1-diphosphate (R03348, EC 2.4.2.19). Catalysed by nicotinate-nucleotide pyrophosphorylase (carboxylating): nadC (KSS94_22755).
4. Nicotinate D-ribonucleotide => Deamino-NAD+. ATP + Nicotinate D-ribonucleotide <=> Diphosphate + Deamino-NAD+ (R03005, EC 2.7.7.18). Catalysed by nicotinate-nucleotide adenylyltransferase: nadD (KSS94_03170).
5. Deamino-NAD+ => NAD+. ATP + Deamino-NAD+ + Ammonia <=> AMP + Diphosphate + NAD+ (R00189, EC 6.3.1.5). Catalysed by NAD+ synthase: nadE (KSS94_24165).

[Coenzyme A biosynthesis, pantothenate => CoA (module M00120, complete in this genome)]
1. Pantothenate => D-4'-Phosphopantothenate. ATP + Pantothenate <=> ADP + D-4'-Phosphopantothenate (R03018, EC 2.7.1.33). Catalysed by type III pantothenate kinase: KSS94_02505.
2. D-4'-Phosphopantothenate => (R)-4'-Phosphopantothenoyl-L-cysteine. CTP + D-4'-Phosphopantothenate + L-Cysteine <=> CMP + Diphosphate + (R)-4'-Phosphopantothenoyl-L-cysteine (R04231, EC 6.3.2.5). Catalysed by phosphopantothenoylcysteine decarboxylase / phosphopantothenate---cysteine ligase: coaBC (KSS94_26505).
3. (R)-4'-Phosphopantothenoyl-L-cysteine => Pantetheine 4'-phosphate. (R)-4'-Phosphopantothenoyl-L-cysteine <=> Pantetheine 4'-phosphate + CO2 (R03269, EC 4.1.1.36). Catalysed by phosphopantothenoylcysteine decarboxylase / phosphopantothenate---cysteine ligase: coaBC.
4. Pantetheine 4'-phosphate => Dephospho-CoA. ATP + Pantetheine 4'-phosphate <=> Diphosphate + Dephospho-CoA (R03035, EC 2.7.7.3). Catalysed by pantetheine-phosphate adenylyltransferase: coaD (KSS94_25565).
5. Dephospho-CoA => CoA. ATP + Dephospho-CoA <=> ADP + CoA (R00130, EC 2.7.1.24). Catalysed by dephospho-CoA kinase: coaE (KSS94_04150).

[Biotin biosynthesis, pimeloyl-ACP/CoA => biotin (module M00123, complete in this genome)]
1. Pimeloyl-[acyl-carrier protein] => 8-Amino-7-oxononanoate. Pimeloyl-[acyl-carrier protein] + L-Alanine <=> 8-Amino-7-oxononanoate + Acyl-carrier protein + CO2 (R10124, EC 2.3.1.47). Catalysed by 8-amino-7-oxononanoate synthase: bioF (KSS94_02090).
2. New starting compound: Pimeloyl-CoA => 8-Amino-7-oxononanoate. Pimeloyl-CoA + L-Alanine <=> 8-Amino-7-oxononanoate + CoA + CO2 (R03210, EC 2.3.1.47). Catalysed by 8-amino-7-oxononanoate synthase: bioF.
3. 8-Amino-7-oxononanoate => 7,8-Diaminononanoate. S-Adenosyl-L-methionine + 8-Amino-7-oxononanoate <=> S-Adenosyl-4-methylthio-2-oxobutanoate + 7,8-Diaminononanoate (R03231, EC 2.6.1.62). Catalysed by adenosylmethionine---8-amino-7-oxononanoate aminotransferase: KSS94_24780.
4. 7,8-Diaminononanoate => Dethiobiotin. ATP + 7,8-Diaminononanoate + CO2 <=> ADP + Orthophosphate + Dethiobiotin (R03182, EC 6.3.3.3). Catalysed by dethiobiotin synthetase: bioD (KSS94_02105).
5. Dethiobiotin => Biotin. Dethiobiotin + Sulfur donor + 2 S-Adenosyl-L-methionine + 2 e- + 2 H+ <=> Biotin + 2 L-Methionine + 2 5'-Deoxyadenosine (R01078, EC 2.8.1.6). Catalysed by biotin synthase: bioB (KSS94_02085).

[Molybdenum cofactor biosynthesis, GTP => molybdenum cofactor (module M00880, complete in this genome)]
1. GTP => (8S)-3',8-Cyclo-7,8-dihydroguanosine 5'-triphosphate. GTP + S-Adenosyl-L-methionine + Reduced acceptor <=> (8S)-3',8-Cyclo-7,8-dihydroguanosine 5'-triphosphate + 5'-Deoxyadenosine + L-Methionine + Acceptor (R09394, EC 4.1.99.22). Catalysed by GTP 3',8-cyclase: KSS94_07830, moaA (KSS94_20250).
2. (8S)-3',8-Cyclo-7,8-dihydroguanosine 5'-triphosphate => Precursor Z. (8S)-3',8-Cyclo-7,8-dihydroguanosine 5'-triphosphate + H2O <=> Precursor Z + Diphosphate (R11372, EC 4.6.1.17). Catalysed by cyclic pyranopterin monophosphate synthase: moaC (KSS94_04670).
3. Precursor Z => Molybdopterin. Precursor Z + 2 Thiocarboxy-[sulfur-carrier protein] <=> Molybdopterin + 2 Sulfur-carrier protein (R09395, EC 2.8.1.12). Catalysed by molybdopterin synthase catalytic subunit: moaE (KSS94_04680).
4. Molybdopterin => Adenylated molybdopterin. ATP + Molybdopterin <=> Diphosphate + Adenylated molybdopterin (R09726, EC 2.7.7.75). Catalysed by molybdopterin adenylyltransferase: moaB (KSS94_08455), moaB (KSS94_20260).
5. Adenylated molybdopterin => Molybdoenzyme molybdenum cofactor. Adenylated molybdopterin + Molybdate <=> Molybdoenzyme molybdenum cofactor + AMP + H2O (R09735, EC 2.10.1.1). Catalysed by molybdopterin molybdotransferase: KSS94_08460.

[Adenine ribonucleotide biosynthesis, IMP => ADP,ATP (module M00049, complete in this genome)]
1. IMP => N6-(1,2-Dicarboxyethyl)-AMP. GTP + IMP + L-Aspartate <=> GDP + Orthophosphate + N6-(1,2-Dicarboxyethyl)-AMP (R01135, EC 6.3.4.4). Catalysed by adenylosuccinate synthase: KSS94_24250.
2. N6-(1,2-Dicarboxyethyl)-AMP => AMP. N6-(1,2-Dicarboxyethyl)-AMP <=> Fumarate + AMP (R01083, EC 4.3.2.2). Catalysed by adenylosuccinate lyase: purB (KSS94_10835).
3. AMP => ADP. ATP + AMP <=> 2 ADP (R00127, EC 2.7.4.3). Catalysed by adenylate kinase: adk (KSS94_21115).
4. ADP => ATP. ATP + NDP <=> ADP + Nucleoside triphosphate (R00331, EC 2.7.4.6). Catalysed by nucleoside-diphosphate kinase: ndk.

[Lipoic acid biosynthesis, plants and bacteria, octanoyl-ACP => dihydrolipoyl-E2/H (module M00881, complete in this genome)]
1. Octanoyl-[acp] => [Lipoyl-carrier protein E2]-N6-octanoyl-L-lysine. Octanoyl-[acp] + Lipoyl-carrier protein E2 <=> [Lipoyl-carrier protein E2]-N6-octanoyl-L-lysine + Acyl-carrier protein (R12427, EC 2.3.1.181). Catalysed by lipoyl(octanoyl) transferase: lipB (KSS94_03215).
2. [Lipoyl-carrier protein E2]-N6-octanoyl-L-lysine => Enzyme N6-(dihydrolipoyl)lysine. [Lipoyl-carrier protein E2]-N6-octanoyl-L-lysine + [Fe-S] cluster scaffold protein carrying a [4Fe-4S]2+ cluster + 2 S-Adenosyl-L-methionine + 2 Reduced [2Fe-2S] ferredoxin + 8 H+ <=> Enzyme N6-(dihydrolipoyl)lysine + [Fe-S] cluster scaffold protein + 2 Hydrogen sulfide + 4 Fe2+ + 2 L-Methionine + 2 5'-Deoxyadenosine + 2 Oxidized [2Fe-2S] ferredoxin (R12423, EC 2.8.1.8). Catalysed by lipoyl synthase: lipA (KSS94_03220).
3. From the substrate of step 1: Octanoyl-[acp] => [Glycine cleavage system H]-N6-octanoyl-L-lysine. Octanoyl-[acp] + Glycine cleavage system H <=> [Glycine cleavage system H]-N6-octanoyl-L-lysine + Acyl-carrier protein (R12428, EC 2.3.1.181). Catalysed by lipoyl(octanoyl) transferase: lipB.
4. [Glycine cleavage system H]-N6-octanoyl-L-lysine => Dihydrolipoylprotein. [Glycine cleavage system H]-N6-octanoyl-L-lysine + [Fe-S] cluster scaffold protein carrying a [4Fe-4S]2+ cluster + 2 S-Adenosyl-L-methionine + 2 Reduced [2Fe-2S] ferredoxin + 8 H+ <=> Dihydrolipoylprotein + [Fe-S] cluster scaffold protein + 2 Hydrogen sulfide + 4 Fe2+ + 2 L-Methionine + 2 5'-Deoxyadenosine + 2 Oxidized [2Fe-2S] ferredoxin (R12424, EC 2.8.1.8). Catalysed by lipoyl synthase: lipA.

[Glutathione biosynthesis, glutamate => glutathione (module M00118, complete in this genome)]
1. L-Glutamate => gamma-L-Glutamyl-L-cysteine. ATP + L-Glutamate + L-Cysteine <=> ADP + Orthophosphate + gamma-L-Glutamyl-L-cysteine (R00894, EC 6.3.2.2). Catalysed by glutamate---cysteine ligase: gshA (KSS94_25780).
2. gamma-L-Glutamyl-L-cysteine => Glutathione. ATP + gamma-L-Glutamyl-L-cysteine + Glycine <=> ADP + Orthophosphate + Glutathione (R00497, EC 6.3.2.3). Catalysed by glutathione synthase: gshB (KSS94_24825).

[Cobalamin biosynthesis, anaerobic, uroporphyrinogen III => sirohydrochlorin => cobyrinate a,c-diamide (module M00924, partly present)]
1. Uroporphyrinogen III => Precorrin 2. Reaction R03194 (cysG, KSS94_26095), as in step 6 of module M00846.
2. Precorrin 2 => Sirohydrochlorin. Reaction R03947 (cysG), as in step 7 of module M00846.
3. Sirohydrochlorin => Cobalt-sirohydrochlorin. Reaction R05807. No gene is listed for this step.
4. Cobalt-sirohydrochlorin => Cobalt-factor III. Cobalt-sirohydrochlorin + S-Adenosyl-L-methionine <=> Cobalt-factor III + S-Adenosyl-L-homocysteine (R05808, EC 2.1.1.151). Catalysed by precorrin-2/cobalt-factor-2 C20-methyltransferase: KSS94_23965.
5. Cobalt-factor III => Cobalt-precorrin 4. S-Adenosyl-L-methionine + Cobalt-factor III + Reduced acceptor <=> S-Adenosyl-L-homocysteine + Cobalt-precorrin 4 + Acceptor (R11580, EC 2.1.1.272). Catalysed by cobalt-precorrin 5A hydrolase / cobalt-factor III methyltransferase / precorrin-3B C17-methyltransferase: cobJ (KSS94_23960).
6. Cobalt-precorrin 4 => Cobalt-precorrin 5A. Cobalt-precorrin 4 + S-Adenosyl-L-methionine <=> Cobalt-precorrin 5A + S-Adenosyl-L-homocysteine (R05810, EC 2.1.1.271). Catalysed by precorrin-4/cobalt-precorrin-4 C11-methyltransferase: cobM (KSS94_13275).
